2702.331 (emmamglass/Gardnerella_Pangenome): Aminobenzoate degradation
Organism: Gardnerella vaginalis
4 reactions and 5 genes.
The model file names no subsystems; reactions are grouped by the subsystem or pathway that their identifiers have in BiGG, VMH, KEGG or MetaCyc, so a group may be only a fragment of its pathway.
Gene identifiers with a prefix, such as pstg:E8M01_18255, appear to be sequence matches in KEGG and can belong to other species.

1. vanillin:NAD oxidoreductase, EC 1.2.1.67
   Vanillin + H2O + NAD <=> Vanillate + NADH + 2 H+  (cytosol)
   Genes: pstg:E8M01_18255 or phr:C6569_00880

2. nitrosobenzene:NADP+ oxidoreductase, EC 1.7.1.-
   Nitrobenzol + NADPH + H+ <=> Nitrosobenzene + H2O + NADP  (cytosol)
   Genes: ag:AAK26512

3. hydroxylaminobenzene:NADP+ oxidoreductase, EC 1.7.1.-
   NADPH + H+ + Nitrosobenzene <=> N-Hydroxyarylamine + NADP  (cytosol)
   Genes: ag:AAK26512

4. Acylamide aminohydrolase, EC 3.5.1.4
   Benzamide + H2O => NH3 + Benzoate  (cytosol)
   Genes: vei:Veis_0353 or lagg:B0E33_10030